Peptide metabolism in Gardnerella vaginalis 14019 MetR
Subsystem of AGORA2 Gardnerella vaginalis 14019 MetR, a genome-scale metabolic model of Gardnerella vaginalis 14019 MetR, version 2.01. It holds 18 reactions and 2 genes.
Reactions are grouped by the subsystem they have in other AGORA2 strains.

1. Hydrolysis of L-alanyl-L-aspartate (ALAASP1c), EC 3.4.11.23
   L-alanyl-L-aspartate + H2O ⇌ L-alanine + L-aspartate  (cytoplasm)
   Genes: AM507_RS04985 or AM507_RS01895

2. Hydrolysis of L-alanyl-L-glutamine (ALAGLN1c), EC 3.4.11.23
   L-alanyl-L-glutamine + H2O ⇌ L-alanine + L-glutamine  (cytoplasm)
   Genes: AM507_RS04985 or AM507_RS01895

3. Hydrolysis of L-alanyl-L-glutamate (ALAGLU1c), EC 3.4.11.23
   L-alanyl-L-glutamate + H2O ⇌ L-alanine + L-glutamate  (cytoplasm)
   Genes: AM507_RS04985 or AM507_RS01895

4. Hydrolysis of L-alanylglycine (ALAGLY1c), EC 3.4.11.23
   L-alanylglycine + H2O ⇌ L-alanine + Glycine  (cytoplasm)
   Genes: AM507_RS04985 or AM507_RS01895

5. Hydrolysis of L-alanyl-L-histidine (ALAHIS1c), EC 3.4.11.23
   L-alanyl-L-histidine + H2O ⇌ L-alanine + L-histidine  (cytoplasm)
   Genes: AM507_RS04985 or AM507_RS01895

6. Hydrolysis of L-alanyl-L-leucine (ALALEU1c), EC 3.4.11.23
   L-alanyl-L-leucine + H2O ⇌ L-alanine + L-leucine  (cytoplasm)
   Genes: AM507_RS04985 or AM507_RS01895

7. Hydrolysis of L-alanyl-L-threonine (ALATHR1c), EC 3.4.11.23
   L-alanyl-L-threonine + H2O ⇌ L-alanine + L-threonine  (cytoplasm)
   Genes: AM507_RS04985 or AM507_RS01895

8. Hydrolysis of L-methionyl-L-alanine (METALA1c), EC 3.4.11.23
   H2O + L-methionyl-L-alanine ⇌ L-alanine + L-methionine  (cytoplasm)
   Genes: AM507_RS04985 or AM507_RS01895

9. Hydrolysis of Glycyl-L-methionine (GLYMET1c), EC 3.4.11.23
   Glycyl-L-methionine + H2O ⇌ Glycine + L-methionine  (cytoplasm)
   Genes: AM507_RS04985 or AM507_RS01895

10. Hydrolysis of Glycyl-L-asparagine (GLYASN1c), EC 3.4.11.23
   Glycyl-L-asparagine + H2O ⇌ L-asparagine + Glycine  (cytoplasm)
   Genes: AM507_RS04985 or AM507_RS01895

11. Hydrolysis of Glycyl-L-aspartate (GLYASP1c), EC 3.4.11.23
   Glycyl-L-aspartate + H2O ⇌ L-aspartate + Glycine  (cytoplasm)
   Genes: AM507_RS04985 or AM507_RS01895

12. Hydrolysis of Glycyl-L-glutamine (GLYGLN1c), EC 3.4.11.23
   Glycyl-L-glutamine + H2O ⇌ L-glutamine + Glycine  (cytoplasm)
   Genes: AM507_RS04985 or AM507_RS01895

13. Hydrolysis of Glycyl-L-glutamate (GLYGLU1c), EC 3.4.11.23
   Glycyl-L-glutamate + H2O ⇌ L-glutamate + Glycine  (cytoplasm)
   Genes: AM507_RS04985 or AM507_RS01895

14. Hydrolysis of Glycylleucine (GLYLEUHYDROc), EC 3.4.11.2
   Glycylleucine + H2O ⇌ Glycine + L-leucine  (cytoplasm)
   Genes: AM507_RS04985 or AM507_RS01895

15. Hydrolysis of Glycylphenylalanine (GLYPHEHYc), EC 3.4.11.2
   Glycylphenylalanine + H2O ⇌ Glycine + L-phenylalanine  (cytoplasm)
   Genes: AM507_RS04985 or AM507_RS01895

16. Hydrolysis of Prolylglycine (GLYPROPRO1c), EC 3.4.13.18
   Glycylproline + H2O ⇌ Glycine + L-proline  (cytoplasm)
   Genes: AM507_RS04985 or AM507_RS01895

17. Hydrolysis of Glycyl-L-tyrosine (GLYTYR1c), EC 3.4.11.23
   Glycyl-L-tyrosine + H2O ⇌ Glycine + L-tyrosine  (cytoplasm)
   Genes: AM507_RS04985 or AM507_RS01895

18. Gly-Cys aminopeptidase (AMPTASEGC)
   Gly-Cys + H2O → L-cysteine + Glycine  (cytoplasm)
   Genes: AM507_RS04985 or AM507_RS01895